One subsystem of AGORA2 Salmonella enterica subsp enterica serovar Enteritidis str CDC 2010K 0895, a genome-scale metabolic model of Salmonella enterica subsp enterica serovar Enteritidis str CDC 2010K 0895, version 2.01: 75 reactions and 43 genes.

1. 2,3-Cyclic UMP 3-nucleotidohydrolase, EC 3.1.4.16
   2,3-cyclic UMP(1-) + H2O => 3-UMP(2-) + H+  (cytosol)
   Genes: SEEE0895_RS29455

2. 2,3-Cyclic CMP 3-nucleotidohydrolase, EC 3.1.4.16
   2,3-Cyclic CMP + H2O => 3-cmp + H+  (cytosol)
   Genes: SEEE0895_RS29455

3. 2,3-Cyclic AMP 3-nucleotidohydrolase, EC 3.1.4.16
   2,3-Cyclic AMP + H2O => 3-AMP(2-) + H+  (cytosol)
   Genes: SEEE0895_RS29455

4. 2,3-Cyclic GMP 3-nucleotidohydrolase, EC 3.1.4.16
   2,3-Cyclic GMP + H2O => 3-GMP + H+  (cytosol)
   Genes: SEEE0895_RS29455

5. Adenylate Kinase, EC 2.7.4.3
   AMP + ATP <=> 2 ADP  (cytosol)
   Genes: 885384.3.1451_17.peg

6. adenylate kinase (Inorganic triphosphate), EC 2.7.4.3
   AMP + triphosphate(5-) <=> ADP + Diphosphate  (cytosol)
   Genes: SEEE0895_RS30890

7. Adentylate Kinase (GTP), EC 2.7.4.10, 2.7.4.4
   AMP + GTP <=> ADP + GDP  (cytosol)
   Genes: 885384.3.1451_17.peg

8. Adenylate Cyclase, EC 4.6.1.1
   ATP => 3,5-cyclic AMP(1-) + Diphosphate  (cytosol)
   Genes: (SEEE0895_RS36490 or SEEE0895_RS26945) or (SEEE0895_RS26945 or SEEE0895_RS36490)

9. ADPribose Diphosphatase, EC 3.6.1.13
   ADPribose + H2O => AMP + 2 H+ + alpha-D-Ribose 5-phosphate  (cytosol)
   Genes: SEEE0895_RS36410

10. AMP nucleosidase, EC 3.2.2.4
   AMP + H2O => Adenine + alpha-D-Ribose 5-phosphate  (cytosol)
   Genes: SEEE0895_RS39035

11. Purine-Nucleoside Phosphorylase (Adenosine), EC 2.4.2.1
   Adenosine + phosphate <=> Adenine + alpha-D-Ribose 1-phosphate  (cytosol)
   Genes: SEEE0895_RS25470 or SEEE0895_RS27605

12. Purine-Nucleoside Phosphorylase (Xanthosine), EC 2.4.2.-, 2.4.2.1
   phosphate + xanthosine <=> alpha-D-Ribose 1-phosphate + Xanthine  (cytosol)
   Genes: SEEE0895_RS25470 or SEEE0895_RS27605

13. Ap4A hydrolase, EC 3.6.1.41
   P(1),P(4)-bis(5-adenosyl) tetraphosphate(4-) + H2O => 2 ADP + 2 H+  (cytosol)
   Genes: SEEE0895_RS37375

14. 3, 5-Bisphosphate Nucleotidase, EC 3.1.3.7, 3.1.3.97
   H2O + adenosine 3,5-bismonophosphate(4-) => AMP + phosphate  (cytosol)
   Genes: SEEE0895_RS29460

15. ATPcytidine 5-Phosphotransferase, EC 2.7.1.213, 2.7.1.48
   ATP + Cytidine => ADP + CMP + H+  (cytosol)
   Genes: SEEE0895_RS38460

16. cytidine kinase (GTP), EC 2.7.1.213, 2.7.1.48
   Cytidine + GTP => CMP + GDP + H+  (cytosol)
   Genes: SEEE0895_RS38460

17. Cytidylate Kinase (CMP), EC 2.7.4.14, 2.7.4.25
   ATP + CMP <=> ADP + CDP  (cytosol)
   Genes: SEEE0895_RS40280

18. adenylate kinase (CTP)
   AMP + CTP <=> ADP + CDP  (cytosol)
   Genes: 885384.3.1451_17.peg

19. Nucleoside-Diphosphate Kinase (ATP:CDP), EC 2.7.4.6
   ATP + CDP <=> ADP + CTP  (cytosol)
   Genes: SEEE0895_RS42160

20. dCTP deaminase, EC 3.5.4.13
   CTP + H2O + H+ => Ammonium + UTP  (cytosol)
   Genes: SEEE0895_RS38465

21. CTP Synthase (NH3), EC 6.3.4.2
   ATP + Ammonium + UTP => ADP + CTP + 2 H+ + phosphate  (cytosol)
   Genes: SEEE0895_RS35225

22. ribonucleoside-triphosphate reductase (CTP), EC 1.17.4.2
   CTP + Reduced thioredoxin => dCTP + H2O + Oxidized thioredoxin  (cytosol)
   Genes: SEEE0895_RS29600

23. adenylate kinase (dCTP)
   AMP + dCTP <=> ADP + dCDP  (cytosol)
   Genes: 885384.3.1451_17.peg

24. Cytidylate Kinase (dCMP), EC 2.7.4.13, 2.7.4.14, 2.7.4.25
   ATP + dCMP <=> ADP + dCDP  (cytosol)
   Genes: SEEE0895_RS40280

25. Nucleoside-Diphosphate Kinase (ATP:dCDP), EC 2.7.4.6
   ATP + dCDP <=> ADP + dCTP  (cytosol)
   Genes: SEEE0895_RS42160

26. dCTP deaminase, EC 3.5.4.13
   dCTP + H2O + H+ => dUTP + Ammonium  (cytosol)
   Genes: SEEE0895_RS38465

27. adenylate kinase (dUTP)
   AMP + dUTP <=> ADP + dUDP  (cytosol)
   Genes: 885384.3.1451_17.peg

28. Nucleoside-Diphosphate Kinase (ATP:dUDP), EC 2.7.4.6
   ATP + dUDP <=> ADP + dUTP  (cytosol)
   Genes: SEEE0895_RS42160

29. UTPcytidine 5-phosphotransferase, EC 2.7.1.48
   Cytidine + UTP => CMP + H+ + UDP  (cytosol)
   Genes: SEEE0895_RS38460

30. Nucleoside-Diphosphate Kinase (ATP:UDP), EC 2.7.4.6
   ATP + UDP <=> ADP + UTP  (cytosol)
   Genes: 885384.3.3870_16.peg

31. ribonucleoside-triphosphate reductase (UTP), EC 1.17.4.2
   Reduced thioredoxin + UTP => dUTP + H2O + Oxidized thioredoxin  (cytosol)
   Genes: SEEE0895_RS29600

32. Uridine triphosphate:AMP phosphotransferase, EC 2.7.4.10
   AMP + UTP <=> ADP + UDP  (cytosol)
   Genes: 885384.3.1451_17.peg

33. Ribonucleoside-Diphosphate Reductase (CDP), EC 1.17.4.1
   CDP + Reduced thioredoxin => dCDP + H2O + Oxidized thioredoxin  (cytosol)
   Genes: SEEE0895_RS28350 or (SEEE0895_RS34520 and SEEE0895_RS34510 and SEEE0895_RS34515) or SEEE0895_RS28355

34. Deoxyguanylate Kinase (dGMP:ATP), EC 2.7.4.12, 2.7.4.13, 2.7.4.8
   ATP + dGMP <=> ADP + dGDP  (cytosol)
   Genes: SEEE0895_RS42720

35. adenylate kinase (dGTP)
   AMP + dGTP <=> ADP + dGDP  (cytosol)
   Genes: 885384.3.1451_17.peg

36. Nucleoside-Diphosphate Kinase (ATP:dGDP), EC 2.7.4.6
   ATP + dGDP <=> ADP + dGTP  (cytosol)
   Genes: SEEE0895_RS42160

37. Deoxyuridine Kinase (ATP:Deoxyuridine), EC 2.7.1.145, 2.7.1.21
   ATP + Deoxyuridine => ADP + dUMP + H+  (cytosol)
   Genes: SEEE0895_RS43255

38. Thymidylate Synthase, EC 2.1.1.45
   dUMP + 5,10-Methylenetetrahydrofolate => 7,8-Dihydrofolate + dTMP  (cytosol)
   Genes: 885384.3.2429_20.peg or 885384.3.2430_20.peg

39. DTMP Kinase, EC 2.7.4.12, 2.7.4.13, 2.7.4.9
   ATP + dTMP => ADP + dTDP  (cytosol)
   Genes: SEEE0895_RS46075

40. adenylate kinase (dTTP)
   AMP + dTTP <=> ADP + dTDP  (cytosol)
   Genes: 885384.3.1451_17.peg

41. Nucleoside-Diphosphate Kinase (ATP:dTDP), EC 2.7.4.6
   ATP + dTDP <=> ADP + dTTP  (cytosol)
   Genes: SEEE0895_RS42160

42. Deoxyuridine Phosphorylase, EC 2.4.2.1, 2.4.2.2, 2.4.2.3, 2.4.2.4
   Deoxyuridine + phosphate <=> 2-Deoxy-D-ribose 1-phosphate + uracil  (cytosol)
   Genes: SEEE0895_RS25470

43. guanosine-5-triphosphate,3-diphosphate diphosphatase, EC 3.6.1.40
   Guanosine 3-diphosphate 5-triphosphate + H2O => H+ + phosphate + Guanosine 3,5-bis(diphosphate)  (cytosol)
   Genes: SEEE0895_RS26820

44. guanosine-3,5-bis(diphosphate) 3-diphosphatase, EC 3.1.7.2
   H2O + Guanosine 3,5-bis(diphosphate) => GDP + Diphosphate  (cytosol)
   Genes: SEEE0895_RS35270 or SEEE0895_RS42710

45. Inosine hydrolase, EC 3.2.2.8
   H2O + Inosine => Hypoxanthine + D-ribose  (cytosol)
   Genes: SEEE0895_RS25085

46. Nucleoside-Diphosphate Kinase (ATP:GDP), EC 2.7.4.6
   ATP + GDP <=> ADP + GTP  (cytosol)
   Genes: SEEE0895_RS42160

47. 5-Nucleotidase (dAMP), EC 3.1.3.5, 3.1.3.89
   dAMP(2-) + H2O => 2-deoxyadenosine + phosphate  (cytosol)
   Genes: SEEE0895_RS25180 or SEEE0895_RS39580

48. Deoxyadenosine Deaminase, EC 3.5.4.4
   2-deoxyadenosine + H2O + H+ => Deoxyinosine + Ammonium  (cytosol)
   Genes: SEEE0895_RS44765

49. 5-Nucleotidase (AMP), EC 3.1.3.5
   AMP + H2O => Adenosine + phosphate  (cytosol)
   Genes: SEEE0895_RS39580 or SEEE0895_RS25180

50. 5-Nucleotidase (dGMP), EC 3.1.3.5, 3.1.3.89
   dGMP + H2O => Deoxyguanosine + phosphate  (cytosol)
   Genes: SEEE0895_RS39580 or SEEE0895_RS25180

51. Ribonucleoside-Diphosphate Reductase (ADP), EC 1.17.4.1
   ADP + Reduced thioredoxin => dADP + H2O + Oxidized thioredoxin  (cytosol)
   Genes: SEEE0895_RS28350 or (SEEE0895_RS34520 and SEEE0895_RS34510 and SEEE0895_RS34515) or SEEE0895_RS28355

52. adenylate kinase (dATP)
   AMP + dATP <=> ADP + dADP  (cytosol)
   Genes: 885384.3.1451_17.peg

53. guanylate kinase (GMPdATP), EC 2.7.4.8
   dATP + GMP <=> dADP + GDP  (cytosol)
   Genes: SEEE0895_RS42720

54. Nucleoside-Diphosphate Kinase (ATP:dADP), EC 2.7.4.6
   ATP + dADP <=> ADP + dATP  (cytosol)
   Genes: SEEE0895_RS42160

55. ATP:AMP Phosphotransferase Ec:2.7.4.11
   ATP + dAMP(2-) <=> ADP + dADP  (cytosol)
   Genes: SEEE0895_RS30890

56. Ribonucleoside-Diphosphate Reductase (GDP), EC 1.17.4.1
   GDP + Reduced thioredoxin => dGDP + H2O + Oxidized thioredoxin  (cytosol)
   Genes: SEEE0895_RS28350 or (SEEE0895_RS34510 and SEEE0895_RS34520 and SEEE0895_RS34515) or SEEE0895_RS28355

57. Ribonucleoside-Diphosphate Reductase (UDP), EC 1.17.4.1
   Reduced thioredoxin + UDP => dUDP + H2O + Oxidized thioredoxin  (cytosol)
   Genes: SEEE0895_RS28350 or (SEEE0895_RS34515 and SEEE0895_RS34520 and SEEE0895_RS34510) or SEEE0895_RS28355

58. ribonucleoside-triphosphate reductase (ATP), EC 1.17.4.2
   ATP + Reduced thioredoxin => dATP + H2O + Oxidized thioredoxin  (cytosol)
   Genes: SEEE0895_RS29600

59. ribonucleoside-triphosphate reductase (GTP), EC 1.17.4.2
   GTP + Reduced thioredoxin => dGTP + H2O + Oxidized thioredoxin  (cytosol)
   Genes: SEEE0895_RS29600

60. Sulfate Adenylyltransferase, EC 2.7.7.4
   ATP + H+ + sulfate => 5-adenylyl sulfate(2-) + Diphosphate  (cytosol)
   Genes: 885384.3.2349_9.peg or 885384.3.2350_10.peg

61. Adenylyl-Sulfate Kinase, EC 2.7.1.25
   5-adenylyl sulfate(2-) + ATP => ADP + H+ + Phosphoadenosine phosphosulfate  (cytosol)
   Genes: 885384.3.2348.peg

62. Thymidine Kinase (ATP:Thymidine), EC 2.7.1.145, 2.7.1.21
   ATP + Thymidine => ADP + dTMP + H+  (cytosol)
   Genes: SEEE0895_RS43255

63. uridylate kinase (UMP), EC 2.7.4.22
   ATP + UMP => ADP + UDP  (cytosol)

64. Adenylosuccinate Synthase, EC 6.3.4.4
   L-aspartate + GTP + IMP => N6-(1,2-Dicarboxyethyl)-AMP + GDP + 2 H+ + phosphate  (cytosol)
   Genes: 885384.3.1100.peg

65. ITPcytidine 5-phosphotransferase, EC 2.7.4.14
   Cytidine + ITP(3-) => CMP + H+ + IDP(3-)  (cytosol)
   Genes: SEEE0895_RS40280

66. Nucleoside-Diphosphate Kinase (ATP:IDP), EC 2.7.4.6
   ATP + IDP(3-) <=> ADP + ITP(3-)  (cytosol)
   Genes: SEEE0895_RS42160

67. Guanylate Kinase (GMP:ATP), EC 2.7.4.8
   ATP + GMP <=> ADP + GDP  (cytosol)
   Genes: SEEE0895_RS42720

68. GMP Reductase, EC 1.7.1.7
   GMP + 2 H+ + NADPH => IMP + NADP+ + Ammonium  (cytosol)
   Genes: 885384.3.453.peg

69. IMP Dehydrogenase, EC 1.1.1.205
   H2O + IMP + NAD+ => H+ + NADH + Xanthosine 5-phosphate  (cytosol)
   Genes: 885384.3.660_19.peg

70. GMP Synthase, EC 6.3.5.2
   ATP + L-glutamine + H2O + Xanthosine 5-phosphate => AMP + L-glutamate + GMP + 2 H+ + Diphosphate  (cytosol)
   Genes: 885384.3.659_17.peg

71. 5-Nucleotidase (GMP), EC 3.1.3.5
   GMP + H2O => Guanosine + phosphate  (cytosol)
   Genes: SEEE0895_RS39580 or SEEE0895_RS25180

72. Guanosine ribohydrolase, EC 3.2.2.1
   Guanosine + H2O => Guanine + D-ribose  (cytosol)
   Genes: SEEE0895_RS25085

73. guanosine kinase, EC 2.7.1.73
   ATP + Guanosine => ADP + GMP + H+  (cytosol)
   Genes: SEEE0895_RS30905

74. 5-Nucleotidase (XMP), EC 3.1.3.5
   H2O + Xanthosine 5-phosphate => phosphate + xanthosine  (cytosol)
   Genes: SEEE0895_RS25180 or SEEE0895_RS39580

75. Xanthosine hydrolase, EC 3.2.2.8
   H2O + xanthosine => D-ribose + Xanthine  (cytosol)
   Genes: SEEE0895_RS25085

Subsystem: Nucleotide interconversion